One subsystem of Path2Models BMID000000140476, a genome-scale metabolic model of Shigella sonnei 53G: 1 reaction and 1 gene.
The model assigns no subsystems; reactions are grouped by the KEGG pathway of their KEGG reaction, so a group may be only a fragment of its pathway. Arrows are two-way because the pipeline did not curate directions.

1. MNXR17580_i, EC 3.2.1.31
   H2O + MNXM9339 <-> D-glucopyranuronate + MNXM9322  (intracellular)
   Genes: SSON53_08940

Subsystem: Glycosaminoglycan degradation